GCA_010669225.1 (dienerlab/2026_strain_course): melibiose degradation
Organism: an organism or community that the file does not name
31 reactions and 3 genes.

1. Galactosylglycerol galactohydrolase, EC 3.2.1.22
   H2O + Galactosylglycerol -> Glycerol + Galactose  (cytosol)
   Genes: CP048627_1_1411 or CP048627_1_210 or CP048627_1_624

2. 3-O-alpha-D-Galactosyl-1D-myo-inositol galactohydrolase, EC 3.2.1.22
   H2O + Galactinol -> Galactose + L-Inositol  (cytosol)
   Genes: CP048627_1_1411 or CP048627_1_210 or CP048627_1_624

3. Epimelibiose galactohydrolase, EC 3.2.1.22
   H2O + Epimelibiose -> Galactose + D-Mannose  (cytosol)
   Genes: CP048627_1_1411 or CP048627_1_210 or CP048627_1_624

4. Melibiitol galactohydrolase, EC 3.2.1.22
   H2O + Melibiitol -> Sorbitol + Galactose  (cytosol)
   Genes: CP048627_1_1411 or CP048627_1_210 or CP048627_1_624

5. D-Galactosyl-D-galactosyl-D-glucosyl-N-acylsphingosine, EC 3.2.1.22
   H2O + D-Galactosyl-D-galactosyl-D-glucosyl-N-acylsphingosine -> Galactose + LacCer  (cytosol)
   Genes: CP048627_1_1411 or CP048627_1_210 or CP048627_1_624

6. a-galactosidase (stachyose), EC 3.2.1.22
   H2O + Stachyose -> Galactose + Melitose  (cytosol)
   Genes: CP048627_1_1411 or CP048627_1_210 or CP048627_1_624

7. Raffinose galactohydrolase, EC 3.2.1.22
   H2O + Melitose -> Sucrose + Galactose  (cytosol)
   Genes: CP048627_1_1411 or CP048627_1_210 or CP048627_1_624

8. Raffinose galactohydrolase, EC 3.2.1.22
   H2O + Melitose -> Sucrose + beta D-Galactose  (cytosol)
   Genes: CP048627_1_1411 or CP048627_1_210 or CP048627_1_624

9. Raffinose galactohydrolase, EC 3.2.1.22
   H2O + Melitose -> Sucrose + alpha-D-Galactose  (cytosol)
   Genes: CP048627_1_1411 or CP048627_1_210 or CP048627_1_624

10. alpha-galactosidase, putative / melibiase, putative / alpha-D-galactoside galactohydrolase, putative, EC 3.2.1.22
   H2O + Digalactosylceramide <-> Galactose + Cerebroside  (cytosol)
   Genes: CP048627_1_1411 or CP048627_1_210 or CP048627_1_624

11. alpha-galactosidase, putative / melibiase, putative / alpha-D-galactoside galactohydrolase, putative, EC 3.2.1.22
   H2O + DGDG <-> Galactose + MGDG  (cytosol)
   Genes: CP048627_1_1411 or CP048627_1_210 or CP048627_1_624

12. rxn03838, EC 3.2.1.22
   H2O + Manninotriose -> Galactose + Melibiose  (cytosol)
   Genes: CP048627_1_1411 or CP048627_1_210 or CP048627_1_624

13. melibiose galactohydrolase, EC 3.2.1.22
   H2O + Melibiose -> D-Glucose + Galactose  (cytosol)
   Genes: CP048627_1_1411 or CP048627_1_210 or CP048627_1_624

14. alpha-D-galactosidase, EC 3.2.1.22
   H2O + Melibiose -> beta-D-Glucose + alpha-D-Galactose  (cytosol)
   Genes: CP048627_1_1411 or CP048627_1_210 or CP048627_1_624

15. melibiose galactohydrolase, EC 3.2.1.22
   H2O + Melibiose -> ALPHA-D-GLUCOSE + alpha-D-Galactose  (cytosol)
   Genes: CP048627_1_1411 or CP048627_1_210 or CP048627_1_624

16. Digalactosylceramide galactohydrolase, EC 3.2.1.22
   H2O + Digalactosylceramide -> Galactose + Cerebroside  (cytosol)
   Genes: CP048627_1_1411 or CP048627_1_210 or CP048627_1_624

17. Digalactosyl-diacylglycerol galactohydrolase, EC 3.2.1.22
   H2O + DGDG -> Galactose + MGDG  (cytosol)
   Genes: CP048627_1_1411 or CP048627_1_210 or CP048627_1_624

18. Galactosylglycerol galactohydrolase, EC 3.2.1.22
   H2O + Galactosylglycerol -> Glycerol + beta D-Galactose  (cytosol)
   Genes: CP048627_1_1411 or CP048627_1_210 or CP048627_1_624

19. Galactosylglycerol galactohydrolase, EC 3.2.1.22
   H2O + Galactosylglycerol -> Glycerol + alpha-D-Galactose  (cytosol)
   Genes: CP048627_1_1411 or CP048627_1_210 or CP048627_1_624

20. 1-alpha-D-Galactosyl-myo-inositol galactohydrolase, EC 3.2.1.22
   H2O + Galactinol -> L-Inositol + beta D-Galactose  (cytosol)
   Genes: CP048627_1_1411 or CP048627_1_210 or CP048627_1_624

21. 1-alpha-D-Galactosyl-myo-inositol galactohydrolase, EC 3.2.1.22
   H2O + Galactinol -> L-Inositol + alpha-D-Galactose  (cytosol)
   Genes: CP048627_1_1411 or CP048627_1_210 or CP048627_1_624

22. Epimelibiose galactohydrolase, EC 3.2.1.22
   H2O + Epimelibiose -> alpha-D-Galactose + ALPHA-D-MANNOSE  (cytosol)
   Genes: CP048627_1_1411 or CP048627_1_210 or CP048627_1_624

23. Melibiitol galactohydrolase, EC 3.2.1.22
   H2O + Melibiitol -> Sorbitol + beta D-Galactose  (cytosol)
   Genes: CP048627_1_1411 or CP048627_1_210 or CP048627_1_624

24. Melibiitol galactohydrolase, EC 3.2.1.22
   H2O + Melibiitol -> Sorbitol + alpha-D-Galactose  (cytosol)
   Genes: CP048627_1_1411 or CP048627_1_210 or CP048627_1_624

25. R03634, EC 3.2.1.22
   H2O + Stachyose -> Melitose + beta D-Galactose  (cytosol)
   Genes: CP048627_1_1411 or CP048627_1_210 or CP048627_1_624

26. R03634, EC 3.2.1.22
   H2O + Stachyose -> Melitose + alpha-D-Galactose  (cytosol)
   Genes: CP048627_1_1411 or CP048627_1_210 or CP048627_1_624

27. Digalactosylceramide galactohydrolase, EC 3.2.1.22
   H2O + Digalactosylceramide -> beta D-Galactose + Cerebroside  (cytosol)
   Genes: CP048627_1_1411 or CP048627_1_210 or CP048627_1_624

28. Digalactosylceramide galactohydrolase, EC 3.2.1.22
   H2O + Digalactosylceramide -> Cerebroside + alpha-D-Galactose  (cytosol)
   Genes: CP048627_1_1411 or CP048627_1_210 or CP048627_1_624

29. Digalactosyl-diacylglycerol galactohydrolase, EC 3.2.1.22
   H2O + 2,3-Di-O-acyl-1-O-(6-O-alpha-D-galactosyl-beta-D-galactosyl)-D- glycerol -> beta D-Galactose + MGDG  (cytosol)
   Genes: CP048627_1_1411 or CP048627_1_210 or CP048627_1_624

30. Digalactosyl-diacylglycerol galactohydrolase, EC 3.2.1.22
   H2O + 2,3-Di-O-acyl-1-O-(6-O-alpha-D-galactosyl-beta-D-galactosyl)-D- glycerol -> MGDG + alpha-D-Galactose  (cytosol)
   Genes: CP048627_1_1411 or CP048627_1_210 or CP048627_1_624

31. R05549, EC 3.2.1.22
   H2O + Manninotriose -> Melibiose + alpha-D-Galactose  (cytosol)
   Genes: CP048627_1_1411 or CP048627_1_210 or CP048627_1_624